One subsystem of bin31.fa_assembly.RAST.mdl (vicru93/Community-scale-metabolic-modelling-in-AD), a genome-scale metabolic model of an organism or community that the file does not name: 13 reactions and 12 genes.
The model file names no subsystems; reactions are grouped by the subsystem or pathway that their identifiers have in BiGG, VMH, KEGG or MetaCyc, so a group may be only a fragment of its pathway.

- 2 NADPH + 2 H+ + HMG-CoA → 2 NADP + CoA + Mevalonic acid in the cytosol. (R)-Mevalonate:NADP+ oxidoreductase (CoA acylating) (EC 1.1.1.34), encoded by bin31.fa_assembly.RAST.CDS.1277_mRNA and bin31.fa_assembly.RAST.CDS.1277.
- ATP + Mevalonic acid → ADP + H+ + 5-phosphomevalonate in the cytosol. ATP:(R)-mevalonate 5-phosphotransferase (EC 2.7.1.36), encoded by bin31.fa_assembly.RAST.CDS.806_mRNA and bin31.fa_assembly.RAST.CDS.806 and bin31.fa_assembly.RAST.CDS.1 and bin31.fa_assembly.RAST.CDS.1_mRNA.
- ATP + H+ + Isopentenyl phosphate ⇌ ADP + Isopentenyldiphosphate in the cytosol. isopentenyl phosphate kinase (EC 2.7.4.26, 2.7.4.-), encoded by bin31.fa_assembly.RAST.CDS.2_mRNA and bin31.fa_assembly.RAST.CDS.2.
- Isopentenyldiphosphate ⇌ DMAPP in the cytosol. Isopentenyl-diphosphate delta3-delta2-isomerase (EC 5.3.3.2), encoded by bin31.fa_assembly.RAST.CDS.3_mRNA and bin31.fa_assembly.RAST.CDS.3.
- Isopentenyldiphosphate + DMAPP → Geranyldiphosphate + PPi + H+ in the cytosol. Dimethylallyl-diphosphate:isopentenyl-diphosphate (EC 2.5.1.1), no gene assigned.
- Isopentenyldiphosphate + Geranyldiphosphate → PPi + H+ + Farnesyldiphosphate in the cytosol. Geranyl-diphosphate:isopentenyl-diphosphate geranyltrans-transferase (EC 2.5.1.10), no gene assigned.
- Farnesyldiphosphate + Isopentenyldiphosphate → PPi + H+ + Geranylgeranyl diphosphate in the cytosol. trans,trans-Farnesyl-diphosphate:isopentenyl-diphosphate farnesyltranstransferase (EC 2.5.1.29), no gene assigned.
- 7 Isopentenyldiphosphate + Geranylgeranyl diphosphate → 7 PPi + 7 H+ + (2Z,6Z,10Z,14Z,18Z,22Z,26Z,30E,34E,38E)-3,7,11,15,19,23,27,31,35,39,43-undecamethyltetratetraconta-2,6,10,14,18,22,26,30,34,38,42-undecaen-1-yl diphosphate in the cytosol. geranylgeranyl-diphosphate:isopentenyl-diphosphate cistransferase (adding 7 isopentenyl units) (EC 2.5.1.89), encoded by bin31.fa_assembly.RAST.CDS.983 and bin31.fa_assembly.RAST.CDS.983_mRNA.
- 1-deoxy-D-xylulose5-phosphate + NADPH + H+ → 2-C-methyl-D-erythritol4-phosphate + NADP in the cytosol. 1-Deoxy-D-xylulose-5-phosphate isomeroreductase (EC 1.1.1.267), no gene assigned.
- CTP + 2-C-methyl-D-erythritol4-phosphate → PPi + 4--cytidine5-diphospho-2-C-methyl-D-erythritol in the cytosol. CTP: 2-C-Methyl-D-erythritol 4-phosphate cytidylyltransferase (EC 2.7.7.60), no gene assigned.
- 4--cytidine5-diphospho-2-C-methyl-D-erythritol + ATP → ADP + H+ + 2-phospho-4--cytidine5-diphospho-2-C-methyl-D-erythritol in the cytosol. ATP:4-(Cytidine 5'-diphospho)-2-C-methyl-D-erythritol 2-phosphotransferase (EC 2.7.1.148), no gene assigned.
- 2-phospho-4--cytidine5-diphospho-2-C-methyl-D-erythritol → CMP + 2-C-methyl-D-erythritol2-4-cyclodiphosphate in the cytosol. 2-Phospho-4-(cytidine 5'-diphospho)-2-C-methyl-D-erythritol CMP-lyase (cyclizing) (EC 4.6.1.12), no gene assigned.
- NADPH + H+ + 1-Hydroxy-2-methyl-2-butenyl 4-diphosphate → H2O + NADP + Isopentenyldiphosphate in the cytosol. isopentenyl-diphosphate:NAD(P)+ oxidoreductase (EC 1.17.1.2), no gene assigned.

Genes: bin31.fa_assembly.RAST.CDS.3_mRNA, bin31.fa_assembly.RAST.CDS.3, bin31.fa_assembly.RAST.CDS.1277_mRNA, bin31.fa_assembly.RAST.CDS.1277, bin31.fa_assembly.RAST.CDS.806_mRNA, bin31.fa_assembly.RAST.CDS.806, bin31.fa_assembly.RAST.CDS.1, bin31.fa_assembly.RAST.CDS.1_mRNA, bin31.fa_assembly.RAST.CDS.2_mRNA, bin31.fa_assembly.RAST.CDS.2, bin31.fa_assembly.RAST.CDS.983, bin31.fa_assembly.RAST.CDS.983_mRNA

Subsystem: Terpenoid backbone biosynthesis